AGORA2 Escherichia coli KTE42: Drug metabolism (part 1 of 2)
Organism: Escherichia coli KTE42
184 reactions and 3 genes.

1. 1-hydroxy S-ibuprofen beta-glucuronidase (1HIBUP_S_GLCAASE)
   1-hydroxy S-ibuprofen-glucuronide + Water → 1-hydroxy S-ibuprofen + D-glucuronate + proton  (cytosol)
   Genes: 1169359.3.2429_56.peg

2. 1-OH-midazolam-glucuronide beta-glucuronidase (1HMDGLUC_GLCAASE)
   1-OH-midazolam-glucuronide + Water → 1-OH-midazolam + D-glucuronate  (cytosol)
   Genes: 1169359.3.2429_56.peg

3. 2-hydroxy-atorvastatin-acyl-glucuronide beta-glucuronidase (2HATVACIDGLUC_GLCAASE)
   2-hydroxy-atorvastatin-acyl-glucuronide + Water → 2-hydroxy-atorvastatin-acid / ortho-hydroxy-atorvastatin acid + D-glucuronate + proton  (cytosol)
   Genes: 1169359.3.2429_56.peg

4. 2-hydroxy-atorvastatin-lactone-glucuronide beta-glucuronidase (2HATVLACGLUC_GLCAASE)
   2-hydroxy-atorvastatin-lactone-glucuronide + Water → 2-hydroxy-atorvastatin-lactone / ortho-hydroxy-atorvastatin lactone + D-glucuronate  (cytosol)
   Genes: 1169359.3.2429_56.peg

5. 2-hydroxy-S-ibuprofen beta-glucuronidase (2HIBUP_S_GLCAASE)
   2-hydroxy S-ibuprofen-glucuronide + Water → 2-hydroxy-S-ibuprofen + D-glucuronate + proton  (cytosol)
   Genes: 1169359.3.2429_56.peg

6. 2-Hydroxy Carbamazepine Glucuronide beta-glucuronidase (2OH_CBZ_GLC_GLCAASE)
   2-Hydroxy Carbamazepine Glucuronide + Water → 2-Hydroxycarbamazepine + D-glucuronate  (cytosol)
   Genes: 1169359.3.2429_56.peg

7. 2-Hydroxymetronidazole Glucuronide beta-glucuronidase (2OH_MTZ_GLC_GLCAASE)
   2-Hydroxymetronidazole Glucuronide + Water → 2-Hydroxymetronidazole + D-glucuronate  (cytosol)
   Genes: 1169359.3.2429_56.peg

8. 3-hydroxy S-ibuprofen beta-glucuronidase (3HIBUP_S_GLCAASE)
   3-hydroxy S-ibuprofen-glucuronide + Water → 3-hydroxy S-ibuprofen + D-glucuronate + proton  (cytosol)
   Genes: 1169359.3.2429_56.peg

9. 3-Hydroxy Carbamazepine Glucuronide beta-glucuronidase (3OH_CBZ_GLC_GLCAASE)
   3-Hydroxy Carbamazepine Glucuronide + Water → 3-Hydroxycarbamazepine + D-glucuronate  (cytosol)
   Genes: 1169359.3.2429_56.peg

10. 3-Hydroxydesloratadine Glucuronide beta-glucuronidase (3OH_DLOR_GLC_GLCAASE)
   3-Hydroxydesloratadine Glucuronide + Water → 3-Hydroxydesloratadine + D-glucuronate  (cytosol)
   Genes: 1169359.3.2429_56.peg

11. 3-Hydroxy N-Desethylamiodarone Glucuronide (3-Hydroxy_MDEA_Glc) (M15) beta-glucuronidase (3OH_MDEA_GLC_GLCAASE)
   3-Hydroxy N-Desethylamiodarone Glucuronide (3-Hydroxy_MDEA_Glc) (M15) + Water → 3-Hydroxy N-Desethylamiodarone (3-Hydroxy_MDEA) (M8) + D-glucuronate  (cytosol)
   Genes: 1169359.3.2429_56.peg

12. 3-Hydroxymorphinan O-Glucuronide beta-glucuronidase (3OH_MXN_GLC_GLCAASE)
   3-Hydroxymorphinan O-Glucuronide + Water → 3-Hydroxymorphinan + D-glucuronate  (cytosol)
   Genes: 1169359.3.2429_56.peg

13. 4-Dehydroxytempol 1-O-Glucuronide beta-glucuronidase (4DH_TPNO_1GLC_GLCAASE)
   4-Dehydroxytempol 1-O-Glucuronide + Water → 4-Dehydroxytempol + D-glucuronate + proton  (cytosol)
   Genes: 1169359.3.2429_56.peg

14. 4-OH-midazolam-glucuronide beta-glucuronidase (4HMDGLUC_GLCAASE)
   4-OH-midazolam-glucuronide + Water → 4-OH-midazolam + D-glucuronate  (cytosol)
   Genes: 1169359.3.2429_56.peg

15. 4-Hydroxydiclofenac Glucuronide beta-glucuronidase (4OH_DCF_GLC_GLCAASE)
   4-Hydroxydiclofenac Glucuronide + Water → 4-Hydroxydiclofenac + D-glucuronate + proton  (cytosol)
   Genes: 1169359.3.2429_56.peg

16. 4-Hydroxybenzyl Ketoprofen Glucuronide beta-glucuronidase (4OH_KP_GLC_GLCAASE)
   4-Hydroxybenzyl Ketoprofen Glucuronide + Water → 4-Hydroxybenzyl Ketoprofen + D-glucuronate + proton  (cytosol)
   Genes: 1169359.3.2429_56.peg

17. 4-Hydroxy Levamisole Glucuronide beta-glucuronidase (4OH_LEVOLE_GLC_GLCAASE)
   4-Hydroxy Levamisole Glucuronide + Water → 4-Hydroxy Levamisole (M1) + D-glucuronate  (cytosol)
   Genes: 1169359.3.2429_56.peg

18. 4-Hydroxymethamphetamine Glucuronide beta-glucuronidase (4OH_METH_GLC_GLCAASE)
   4-Hydroxymethamphetamine Glucuronide + Water → 4-Hydroxymethamphetamine + D-glucuronate + proton  (cytosol)
   Genes: 1169359.3.2429_56.peg

19. 4-Hydroxypropranolol Glucuronide beta-glucuronidase (4OH_PROPL_GLC_GLCAASE)
   4-Hydroxypropranolol Glucuronide + Water → 4-Hydroxypropanolol + D-glucuronate  (cytosol)
   Genes: 1169359.3.2429_56.peg

20. 4-Hydroxy Triazolam Glucuronide beta-glucuronidase (4OH_TRZ_GLC_GLCAASE)
   4-Hydroxy Triazolam Glucuronide + Water → 4-Hydroxytriazolam + D-glucuronate  (cytosol)
   Genes: 1169359.3.2429_56.peg

21. 4-Hydroxyvoriconazole Glucuronide beta-glucuronidase (4OH_VCZ_GLC_GLCAASE)
   4-Hydroxyvoriconazole Glucuronide + Water → 4-Hydroxyvoriconazole + D-glucuronate + proton  (cytosol)
   Genes: 1169359.3.2429_56.peg

22. 5-hydroxy-fluvastatin-glucuronide beta-glucuronidase (5OHFVSGLU_GLCAASE)
   5-hydroxy-fluvastatin-glucuronide + Water → 5-hydroxy-fluvastatin + D-glucuronate  (cytosol)
   Genes: 1169359.3.2429_56.peg

23. 5-Hydroxy-Sulfapyridine-O-Glucuronide beta-glucuronidase (5OH_SULFP_GLC_GLCAASE)
   5-Hydroxy-Sulfapyridine-O-Glucuronide + Water → 5-Hydroxy-Sulfapyridine + D-glucuronate + proton  (cytosol)
   Genes: 1169359.3.2429_56.peg

24. 6-beta-OH-gliclazide-glucuronide beta-glucuronidase (6BHGLZGLC_GLCAASE)
   6-beta-OH-gliclazide-glucuronide + Water → 6-beta-OH-gliclazide + D-glucuronate  (cytosol)
   Genes: 1169359.3.2429_56.peg

25. 6-hydroxy-fluvastatin-glucuronide beta-glucuronidase (6OHFVSGLU_GLCAASE)
   6-hydroxy-fluvastatin-glucuronide + Water → 6-hydroxy-fluvastatin + D-glucuronate  (cytosol)
   Genes: 1169359.3.2429_56.peg

26. 7-beta-OH-gliclazide beta-glucuronidase (7BHGLZ_GLCAASE)
   7-beta-OH-gliclazide-glucuronide + Water → 7-beta-OH-gliclazide + D-glucuronate  (cytosol)
   Genes: 1169359.3.2429_56.peg

27. 7-hydroxy-Efavirenz Glucuronide beta-glucuronidase (7OH_EFV_GLC_GLCAASE)
   7-hydroxy-Efavirenz Glucuronide + Water → 7-hydroxy-Efavirenz + D-glucuronate + proton  (cytosol)
   Genes: 1169359.3.2429_56.peg

28. 8 14-Dihydroxyefavirenz Glucuronide beta-glucuronidase (814DIOH_EFV_GLC_GLCAASE)
   8,14-Dihydroxyefavirenz Glucuronide + Water → 8,14-Dihydroxyefavirenz + D-glucuronate + proton  (cytosol)
   Genes: 1169359.3.2429_56.peg

29. 8-hydroxy-Efavirenz Glucuronide beta-glucuronidase (8OH_EFV_GLC_GLCAASE)
   8-hydroxy-Efavirenz Glucuronide + Water → 8-hydroxy-Efavirenz + D-glucuronate + proton  (cytosol)
   Genes: 1169359.3.2429_56.peg

30. 5-aminosalicylic acid acetylation (AC5ASAc)
   5-Aminosalicylic Acid (Mesalamine) + Acetyl-CoA → N-Acetyl-5-Aminosalicylic Acid + Coenzyme A  (cytosol)
   Genes: 1169359.3.2235_48.peg

31. Acetaminophen glucuronide beta-glucuronidase (ACMPGLU_GLCAASE)
   Acetaminophen glucuronide + Water → acetaminophen/ paracetamol + D-glucuronate  (cytosol)
   Genes: 1169359.3.2429_56.peg

32. Acetaminophen Glucuronide beta-glucuronidase (ACMP_GLC_GLCAASE)
   Acetaminophen Glucuronide + Water → acetaminophen/ paracetamol + D-glucuronate  (cytosol)
   Genes: 1169359.3.2429_56.peg

33. Acetyl 4-Aminobenzoylglycine Glucuronide beta-glucuronidase (AC_AMN_B_GLY_GLC_GLCAASE)
   Acetyl 4-Aminobenzoylglycine Glucuronide + Water → Acetyl 4-Aminobenzoylglycine + D-glucuronate  (cytosol)
   Genes: 1169359.3.2429_56.peg

34. Glycerone Phosphate Phosphohydrolase (Fostamatinib), periplasmatic (ALKP_R788epp)
   O2 [periplasm] + R788 (Fostamatinib) [periplasm] → Carbon dioxide [periplasm] + proton [cytosol] + hydrogenphosphate [cytosol] + R406 [periplasm]

35. 4-Hydroxyalprazolam Glucuronide beta-glucuronidase (ALPZ_4OH_GLC_GLCAASE)
   4-Hydroxyalprazolam Glucuronide + Water → 4-Hydroxyalprazolam + D-glucuronate  (cytosol)
   Genes: 1169359.3.2429_56.peg

36. Alpha-Hydroxyalprazolam Glucuronide beta-glucuronidase (ALPZ_AOH_GLC_GLCAASE)
   Alpha-Hydroxyalprazolam Glucuronide + Water → Alpha-Hydroxyalprazolam + D-glucuronate  (cytosol)
   Genes: 1169359.3.2429_56.peg

37. Desmethylalfentanil Glucuronide (AM14 Glucuronide) beta-glucuronidase (AM14_GLC_GLCAASE)
   Desmethylalfentanil Glucuronide (AM14 Glucuronide) + Water → Desmethylalfentanil (AM14) + D-glucuronate + proton  (cytosol)
   Genes: 1169359.3.2429_56.peg

38. AM1c-glucuronide (cyclosporine) beta-glucuronidase (AM1CGLC_GLCAASE)
   AM1c-glucuronide (cyclosporine) + Water → AM1c (cyclosporine) + D-glucuronate  (cytosol)
   Genes: 1169359.3.2429_56.peg

39. N-(4-Hydroxyphenyl)Propanamide Glucuronide (AM5 Glucuronide) beta-glucuronidase (AM5_GLC_GLCAASE)
   N-(4-Hydroxyphenyl)Propanamide Glucuronide (AM5 Glucuronide) + Water → N-(4-Hydroxyphenyl)Propanamide (AM5) + D-glucuronate + proton  (cytosol)
   Genes: 1169359.3.2429_56.peg

40. Desmethylnoralfentanil Glucuronide (AM6 Glucuronide) beta-glucuronidase (AM6_GLC_GLCAASE)
   Desmethylnoralfentanil Glucuronide (AM6 Glucuronide) + Water → Desmethylnoralfentanil (AM6) + D-glucuronate + proton  (cytosol)
   Genes: 1169359.3.2429_56.peg

41. Carboxylamiodarone Glucuronide (M19) beta-glucuronidase (AMIO_C_GLC_GLCAASE)
   Carboxylamiodarone Glucuronide (M19) + Water → Carboxylamiodarone (M12) + D-glucuronate + proton  (cytosol)
   Genes: 1169359.3.2429_56.peg

42. Amiodarone Glucuronide (M16) beta-glucuronidase (AMIO_GLC_GLCAASE)
   Amiodarone Glucuronide (M16) + Water → Amiodarone + D-glucuronate + proton  (cytosol)
   Genes: 1169359.3.2429_56.peg

43. Amantadine M6 Glucuronide beta-glucuronidase (AMNTD_M6_GLC_GLCAASE)
   Amantadine M6 Glucuronide + Water → Oxidation Product Of M3 M6 + D-glucuronate  (cytosol)
   Genes: 1169359.3.2429_56.peg

44. 4-Aminobenzoylglycine Glucuronide beta-glucuronidase (AMN_B_GLY_GLC_GLCAASE)
   4-Aminobenzoylglycine Glucuronide + Water → 4-Aminobenzoylglycine + D-glucuronate  (cytosol)
   Genes: 1169359.3.2429_56.peg

45. atorvastatin-acyl-glucuronide / G2 beta-glucuronidase (ATVACYLGLUC_GLCAASE)
   atorvastatin-acyl-glucuronide / G2 → atorvastatin-lactone + D-glucuronate  (cytosol)
   Genes: 1169359.3.2429_56.peg

46. atorvastatin-ether-glucuronide -G1 beta-glucuronidase (ATVETHGLUC_GLCAASE)
   atorvastatin-ether-glucuronide -G1 + 2 Water → atorvastatin-acid + 2 D-glucuronate  (cytosol)
   Genes: 1169359.3.2429_56.peg

47. atorvastatin-lactone-ether-glucuronide / G3 beta-glucuronidase (ATVLACGLUC_GLCAASE)
   atorvastatin-lactone-ether-glucuronide / G3 + Water → atorvastatin-lactone + D-glucuronate  (cytosol)
   Genes: 1169359.3.2429_56.peg

48. Bis-(P-Hydroxy-Phenyl)-Pyridyl-2-Methane Glucuronide beta-glucuronidase (BHPM_GLC_GLCAASE)
   Bis-(P-Hydroxy-Phenyl)-Pyridyl-2-Methane Glucuronide + Water → (Bis-(P-Hydroxyphenyl)-Pyridyl-2-Methane + D-glucuronate + proton  (cytosol)
   Genes: 1169359.3.2429_56.peg

49. BILR M10 beta-glucuronidase (BILR_M10_GLCAASE)
   BILR M10 + Water → BILR 355 + D-glucuronate + proton  (cytosol)
   Genes: 1169359.3.2429_56.peg

50. BILR M12 beta-glucuronidase (BILR_M12_GLCAASE)
   BILR M12 + Water → BILR M7 + D-glucuronate + proton  (cytosol)
   Genes: 1169359.3.2429_56.peg

51. BILR M15 beta-glucuronidase (BILR_M15_GLCAASE)
   BILR M15 + Water → BILR M14 + D-glucuronate + proton  (cytosol)
   Genes: 1169359.3.2429_56.peg

52. BILR M16 beta-glucuronidase (BILR_M16_GLCAASE)
   BILR M16 + Water → BILR 355 + D-glucuronate + proton  (cytosol)
   Genes: 1169359.3.2429_56.peg

53. Bosentan Glucuronide beta-glucuronidase (BSN_GLC_GLCAASE)
   Bosentan Glucuronide + Water → Bosentan + D-glucuronate + proton  (cytosol)
   Genes: 1169359.3.2429_56.peg

54. Benzoic Acid Glucuronide beta-glucuronidase (BZ_GLC_GLCAASE)
   Benzoic Acid Glucuronide + Water → benzoate + D-glucuronate + proton  (cytosol)
   Genes: 1169359.3.2429_56.peg

55. Chloramphenicol Microbiota nitroreduction, periplasmatic (CAP_NRepp)
   Chloramphenicol [periplasm] + proton [cytosol] + Nicotinamide adenine dinucleotide phosphate - reduced [cytosol] ⇌ Water [cytosol] + Nicotinamide adenine dinucleotide phosphate [cytosol] + Nitrosochloramphenicol [periplasm]

56. S-carboxy ibuprofen beta-glucuronidase (CARIBUP_S_GLCAASE)
   S-carboxy ibuprofen glucuronide + Water → S-carboxy ibuprofen + D-glucuronate + proton  (cytosol)
   Genes: 1169359.3.2429_56.peg

57. Carbamazepine Glucuronide beta-glucuronidase (CBZ_GLC_GLCAASE)
   Carbamazepine Glucuronide + Water → Carbamazepine + D-glucuronate  (cytosol)
   Genes: 1169359.3.2429_56.peg

58. Cytochrome Cbb3 oxidase (Ubiquinol), periplasmatic (CCOuqpp)
   4 proton [cytosol] + 0.5 O2 [cytosol] + Ubiquinol-8 [cytosol] → Water [cytosol] + 4 proton [periplasm] + Ubiquinone-8 [cytosol]

59. CD6168 Glucuronide beta-glucuronidase (CD6168_GLC_GLCAASE)
   CD6168 Glucuronide + Water → CD6168 + D-glucuronate + 2 proton  (cytosol)
   Genes: 1169359.3.2429_56.peg

60. Chloramphenicol 3-Glucuronide beta-glucuronidase (CHLPHNCL_GLC_GLCAASE)
   Chloramphenicol 3-Glucuronide + Water → Chloramphenicol + D-glucuronate  (cytosol)
   Genes: 1169359.3.2429_56.peg

61. Carboxycelecoxib Glucuronide beta-glucuronidase (CLCXB_C_GLC_GLCAASE)
   Carboxycelecoxib Glucuronide + Water → Carboxycelecoxib + D-glucuronate + proton  (cytosol)
   Genes: 1169359.3.2429_56.peg

62. Celecoxib Glucuronide beta-glucuronidase (CLCXB_GLC_GLCAASE)
   Celecoxib Glucuronide + Water → Celecoxib + D-glucuronate  (cytosol)
   Genes: 1169359.3.2429_56.peg

63. Clopidogrel Acyl-Beta-D-Glucuronide beta-glucuronidase (CLOBI_GLC_GLCAASE)
   Clopidogrel Acyl-Beta-D-Glucuronide + Water → Clopidogrel Carboxylic Acid + D-glucuronate  (cytosol)
   Genes: 1169359.3.2429_56.peg

64. cerivastatin-M1-glucuronide beta-glucuronidase (CVM1GLUC_GLCAASE)
   cerivastatin-M1-glucuronide + Water → cerivastatin-M1 + D-glucuronate  (cytosol)
   Genes: 1169359.3.2429_56.peg

65. cerivastatin-M23-glucuronide beta-glucuronidase (CVM23GLUC_GLCAASE)
   cerivastatin-M23-glucuronide + Water → cerivastatin-M23 + D-glucuronate  (cytosol)
   Genes: 1169359.3.2429_56.peg

66. Clonazepam Microbiota nitroreduction, periplasmatic (CZP_NRepp)
   Clonazepam [periplasm] + 3 proton [cytosol] + 3 Nicotinamide adenine dinucleotide phosphate - reduced [cytosol] ⇌ 7-Aminoclonazepam [periplasm] + 2 Water [cytosol] + 3 Nicotinamide adenine dinucleotide phosphate [cytosol]

67. Deaminated Amiodarone Glucuronide (M14) beta-glucuronidase (DAA_GLC_GLCAASE)
   Deaminated Amiodarone Glucuronide (M14) + Water → Deaminated Amiodarone (M5) + D-glucuronate  (cytosol)
   Genes: 1169359.3.2429_56.peg

68. Diclofenac Acyl Glucuronide beta-glucuronidase (DCF_GLC_GLCAASE)
   Diclofenac Acyl Glucuronide + Water → Diclofenac + D-glucuronate + proton  (cytosol)
   Genes: 1169359.3.2429_56.peg

69. Di-N-Desethylamiodarone Glucuronide Conjugate (DDEA_Glc) beta-glucuronidase (DDEA_GLC_GLCAASE)
   Di-N-Desethylamiodarone Glucuronide Conjugate (DDEA_Glc) + Water → Di-N-Desethylamiodarone (DDEA) + D-glucuronate  (cytosol)
   Genes: 1169359.3.2429_56.peg

70. Desmethylastemozole Glucuronide beta-glucuronidase (DES_ASTZL_GLC_GLCAASE)
   Desmethylastemozole Glucuronide + Water → Desmethylastemizole + D-glucuronate  (cytosol)
   Genes: 1169359.3.2429_56.peg

71. Digoxin 16-Glucuronide beta-glucuronidase (DIGOXIN_GLC_GLCAASE)
   Digoxin 16-Glucuronide + Water → Digoxin + D-glucuronate + proton  (cytosol)
   Genes: 1169359.3.2429_56.peg

72. Deleobuvir Glucuronide beta-glucuronidase (DLB_GLC_GLCAASE)
   Deleobuvir Glucuronide + Water → Deleobuvir + D-glucuronate + 2 proton  (cytosol)
   Genes: 1169359.3.2429_56.peg

73. Donepezil Metabolite M11 beta-glucuronidase (DNPZ_M11_GLCAASE)
   Donepezil Metabolite M11 + Water → 6-O-Desmethyldonepezil + D-glucuronate  (cytosol)
   Genes: 1169359.3.2429_56.peg

74. Donepezil Metabolite M12 beta-glucuronidase (DNPZ_M12_GLCAASE)
   Donepezil Metabolite M12 + Water → 5-O-Desmethyl Donepezil + D-glucuronate  (cytosol)
   Genes: 1169359.3.2429_56.peg

75. Donepezil Metabolite M13 beta-glucuronidase (DNPZ_M13_GLCAASE)
   Donepezil Metabolite M13 + Water → Donepezil Metabolite M9 + D-glucuronate  (cytosol)
   Genes: 1169359.3.2429_56.peg

76. Donepezil Metabolite M14 beta-glucuronidase (DNPZ_M14_GLCAASE)
   Donepezil Metabolite M14 + Water → Donepezil Metabolite M9 + D-glucuronate  (cytosol)
   Genes: 1169359.3.2429_56.peg

77. Etravarine Dihydroxylated Glucuronide beta-glucuronidase (DOH_ETR_GLC_GLCAASE)
   Etravarine Dihydroxylated Glucuronide + Water → Etravarine Dihydroxylated (M4, M5, M6) + D-glucuronate + proton  (cytosol)
   Genes: 1169359.3.2429_56.peg

78. Dihydroxyvoriconazole Glucuronide beta-glucuronidase (DOH_VCZ_GLC_GLCAASE)
   Dihydroxyvoriconazole Glucuronide + Water → Dihydroxyvoriconazole + D-glucuronate + proton  (cytosol)
   Genes: 1169359.3.2429_56.peg

79. Dextrorphan O-Glucuronide beta-glucuronidase (DXO_GLC_GLCAASE)
   Dextrorphan O-Glucuronide + Water → Dextrorphan + D-glucuronate + proton  (cytosol)
   Genes: 1169359.3.2429_56.peg

80. Efavirenz Glucuronide beta-glucuronidase (EFV_GLC_GLCAASE)
   Efavirenz Glucuronide + Water → Efavirenz + D-glucuronate + proton  (cytosol)
   Genes: 1169359.3.2429_56.peg

81. Eltrombopag Glucuronide (M2) beta-glucuronidase (ELTR_GLC_GLCAASE)
   Eltrombopag Glucuronide (M2) + Water → Eltrombopag + D-glucuronate + proton  (cytosol)
   Genes: 1169359.3.2429_56.peg

82. Eltrombopag M4 (Glucuronide Conjugate) beta-glucuronidase (ELTR_M4_GLCAASE)
   Eltrombopag M4 (Glucuronide Conjugate) + Water → D-glucuronate + proton + Sb_Y (Intermediate Of M4)  (cytosol)
   Genes: 1169359.3.2429_56.peg

83. Estradiol-17-glucuronide beta-glucuronidase (ESTRADIOLGLC_GLCAASE)
   17beta-estradiol 3-glucosiduronic acid + Water → Estradiol c + D-glucuronate + proton  (cytosol)
   Genes: 1169359.3.2429_56.peg

84. Estriol-16-glucuronide beta-glucuronidase (ESTRIOLGLC_GLCAASE)
   16-Glucuronide-estriol + Water → Estriol c + D-glucuronate + proton  (cytosol)
   Genes: 1169359.3.2429_56.peg

85. Estrone-3-glucuronide beta-glucuronidase (ESTRONEGLC_GLCAASE)
   estrone 3-glucosiduronic acid + Water → Estrone cytosol + D-glucuronate + proton  (cytosol)
   Genes: 1169359.3.2429_56.peg

86. Ezetimibe Glucuronide beta-glucuronidase (EZTMB_GLC_GLCAASE)
   Ezetimibe Glucuronide + Water → Ezetimibe + D-glucuronate  (cytosol)
   Genes: 1169359.3.2429_56.peg

87. Cytosine Deaminase (5-Fluorocytosine) (FCSND)
   5-Fluorocytosine + Water + proton → 5-Fluorouracil + Ammonium  (cytosol)
   Genes: 1169359.3.1140.peg

88. Cytosine Deaminase (5-Fluorocytosine), periplasmatic (FCSNDepp)
   5-Fluorocytosine + Water + proton → 5-Fluorouracil + Ammonium  (periplasm)

89. fluvstatin-glucuronide beta-glucuronidase (FVSGLUC_GLCAASE)
   fluvstatin-glucuronide + Water → fluvastatin + D-glucuronate  (cytosol)
   Genes: 1169359.3.2429_56.peg

90. des-isopropyl-dihydro-fluvastatin-tetranor-glucuronide beta-glucuronidase (FVSTETGLU_GLCAASE)
   des-isopropyl-dihydro-fluvastatin-tetranor-glucuronide + Water → des-isopropyl-dihydro-fluvastatin-tetranor + D-glucuronate  (cytosol)
   Genes: 1169359.3.2429_56.peg

91. Galantamine Glucuronide beta-glucuronidase (GLTMN_GLC_GLCAASE)
   Galantamine Glucuronide + Water → D-glucuronate + Galantamine  (cytosol)
   Genes: 1169359.3.2429_56.peg

92. Gemfibrozil 1-O-Beta-Glucuronide beta-glucuronidase (GMFL_GLC_GLCAASE)
   Gemfibrozil 1-O-Beta-Glucuronide + Water → D-glucuronate + Gemfibrozil + proton  (cytosol)
   Genes: 1169359.3.2429_56.peg

93. M3 Glucuronide beta-glucuronidase (GMFL_MIII_GLC_GLCAASE)
   M3 Glucuronide + Water → D-glucuronate + Gemfibrozil M3 (Benzoic Acid Metabolite) + proton  (cytosol)
   Genes: 1169359.3.2429_56.peg

94. M2 Glucuronide beta-glucuronidase (GMFL_MII_GLC_GLCAASE)
   M2 Glucuronide + Water → D-glucuronate + Gemfibrozil M2 (Benzyl Alcohol Metabolite) + proton  (cytosol)
   Genes: 1169359.3.2429_56.peg